One subsystem of Model Exported from COBRA Toolbox (hongzhonglu/yeast_GEM_multi_omics_analysis), a genome-scale metabolic model of Saccharomyces cerevisiae S288C: 27 reactions and 2 genes.

- 4-hydroxy-2-oxoglutarate (s_0282) <-> 4-hydroxy-2-oxoglutarate (s_0284) in the cytoplasm. 4-hydroxy-2-oxoglutarate transport, no gene assigned.
- O-acetylcarnitine (s_1237) -> O-acetylcarnitine (s_1235) in the cytoplasm. acetylcarnitine transport, no gene assigned.
- 2-oxoglutarate (s_0180) <-> 2-oxoglutarate (s_0184) in the cytoplasm. AKG transporter, peroxisome, no gene assigned.
- L-aspartate (s_0973) + L-glutamate (s_0995) <-> L-aspartate (s_0976) + L-glutamate (s_0991) in the cytoplasm. aspartate-glutamate transporter, no gene assigned.
- (R)-carnitine (s_0021) -> (R)-carnitine (s_0024) in the cytoplasm. carnitine transport, no gene assigned.
- (R)-carnitine (s_0021) + O-acetylcarnitine (s_1237) -> (R)-carnitine (s_0024) + O-acetylcarnitine (s_1235) in the cytoplasm. carnitine-acetylcarnitine carrier, no gene assigned.
- carbon dioxide (s_0456) <-> carbon dioxide (s_0462) in the cytoplasm. CO2 transport, no gene assigned.
- coenzyme A (s_0534) <-> coenzyme A (s_0529) in the cytoplasm. coenzyme A transport, no gene assigned.
- diphosphate (s_0633) <-> diphosphate (s_0638) in the cytoplasm. diphosphate transport, no gene assigned.
- octanoate (s_1248) <-> octanoate (s_1253) in the cytoplasm. fatty acid transport, no gene assigned.
- glyoxylate (s_0779) <-> glyoxylate (s_0781) in the cytoplasm. glyoxylate transport, no gene assigned.
- H+ (s_0794) <-> H+ (s_0801) in the cytoplasm. H+ diffusion, no gene assigned.
- erythro-4-hydroxy-L-glutamic acid (s_0677) <-> erythro-4-hydroxy-L-glutamic acid (s_0679) in the cytoplasm. L-erythro-4-hydroxyglutamate transport, no gene assigned.
- NMN (s_1224) <-> NMN (s_1228) in the cytoplasm. NMN transport, no gene assigned.
- oxygen (s_1275) <-> oxygen (s_1279) in the cytoplasm. O2 transport, no gene assigned.
- TRX1 disulphide (s_1620) <-> TRX1 disulphide (s_1623) in the cytoplasm. oxidized thioredoxin transport, no gene assigned.
- TRX1 (s_1616) <-> TRX1 (s_1619) in the cytoplasm. reduced thioredoxin transport, no gene assigned.
- L-tyrosine (s_1051) <-> L-tyrosine (s_1054) in the cytoplasm. tyrosine transport, no gene assigned.
- H2O (s_0803) <-> H2O (s_0809) in the cytoplasm. water diffusion, no gene assigned.
- ATP + H2O + icosanoyl-CoA -> ADP + H+ + phosphate + icosanoyl-CoA in the cytoplasm. fatty acyl-CoA transport via ABC system (C20:0), encoded by PXA2 and PXA1.
- butyrate (s_2828) <-> butyrate (s_2882) in the cytoplasm. butyrate (n-C4:0) transport, cytoplasm-peroxisome, no gene assigned.
- hexanoate (s_2829) <-> hexanoate (s_2883) in the cytoplasm. hexanoate (n-C6:0) transport, cytoplasm-peroxisome, no gene assigned.
- 3-(4-hydroxyphenyl)pyruvate (s_0204) + H+ (s_0794) <-> 3-(4-hydroxyphenyl)pyruvate (s_0206) + H+ (s_0801) in the cytoplasm. 3-(4-hydroxyphenyl)pyruvate transport, no gene assigned.
- propionate (s_4251) <-> propionate (s_4250) in the cytoplasm. propionate transport, cytosol, no gene assigned. added for FA ester pathways (PR #190)
- citrate (s_0522) + isocitrate (s_0942) <-> citrate (s_0525) + isocitrate (s_0940) in the cytoplasm. citrate/isocitrate antiport, no gene assigned.
- (S)-malate (s_0066) + citrate (s_0525) <-> (S)-malate (s_0069) + citrate (s_0522) in the cytoplasm. citrate/malate antiport, no gene assigned.
- (S)-malate (s_0069) + oxaloacetate (s_1271) <-> (S)-malate (s_0066) + oxaloacetate (s_1274) in the cytoplasm. malate/oxaloacetate shuttle, no gene assigned.

Subsystem: Transport [c, p]